Cell wall biosynthesis in Escherichia coli FDA507
Subsystem of AGORA2 Escherichia coli FDA507, a genome-scale metabolic model of Escherichia coli FDA507, version 2.01. It holds 39 reactions and 37 genes.

1. R07384
   CMP + 2 proton + Plasmenylethanolamine ⇌ 1-Alkenyl-2-acylglycerol + CDP-ethanolamine(1-)  (cytosol)
   Genes: WP_000964134.1 or BD37_RS24385

2. Ethanolamine ammonia-lyase, EC 4.3.1.7
   Ethanolamine → Acetaldehyde + Ammonium  (cytosol)
   Genes: (BD37_RS09680 or WP_000769961.1) or (WP_000372370.1 or BD37_RS09685) or (WP_000423729.1 or BD37_RS17485)

3. Ethanolamine phosphorylase, EC 4.99.1.-
   Ethanolamine + hydrogenphosphate → (2-Aminoethyl)phosphonate + Hydrogen peroxide  (cytosol)
   Genes: BD37_RS05405

4. glucosamine-1-phosphate N-acetyltransferase, EC 2.3.1.157
   Acetyl-CoA + D-Glucosamine 1-phosphate → N-Acetyl-D-glucosamine 1-phosphate + Coenzyme A + proton  (cytosol)
   Genes: 1005472.3.4751_5_4.peg

5. glutamine synthetase (uaaAgld), EC 6.3.1.2
   ATP + Ammonium + Undecaprenyl-diphospho-N-acetylmuramoyl-(N-acetylglucosamine)-L-alanyl-D-glutamyl-L-lysyl-D-alanyl-D-alanine → ADP + proton + hydrogenphosphate + Undecaprenyl-diphospho-N-acetylmuramoyl-(N-acetylglucosamine)-L-alanyl-D-glutaminyl-L-lysyl-D-alanyl-D-alanine  (cytosol)
   Genes: BD37_RS02640

6. 3-hydroxybutyryl-CoA dehydrogenase, EC 1.1.1.157
   3-hydroxyadipyl-CoA + Nicotinamide adenine dinucleotide → 2 proton + Nicotinamide adenine dinucleotide - reduced + 3-Oxoadipyl-CoA  (cytosol)

7. Hexadecanoyl(palmitoyl)-glycerol-3-phosphate O-acyltransferase
   Glycerol 3-phosphate + fa6coa,Iso-C16:0 CoA Isohexadecanoyl-CoA ⇌ 1-hexadecanoyl-sn-glycerol 3-phosphate + Coenzyme A  (cytosol)
   Genes: (WP_001272796.1 or BD37_RS01745) or (BD37_RS06775 and BD37_RS18135)

8. phosphoglucosamine mutase, EC 5.4.2.10
   D-Glucosamine 1-phosphate ⇌ D-Glucosamine 6-phosphate  (cytosol)
   Genes: 1005472.3.4099_3.peg

9. Stearoyl-glycerol-3-phosphate O-acyltransferase
   Glycerol 3-phosphate + Stearoyl-CoA (n-C18:0CoA) → 1-octadecanoyl-sn-glycerol 3-phosphate + Coenzyme A  (cytosol)
   Genes: (BD37_RS01745 or WP_001272796.1) or (BD37_RS18135 and BD37_RS06775)

10. Tetradecanoyl-CoA(myristoyl)-glycerol-3-phosphate O-acyltransferase
   Glycerol 3-phosphate + Tetradecanoyl-CoA (n-C14:0CoA) ⇌ 1-tetradecanoyl-sn-glycerol 3-phosphate + Coenzyme A  (cytosol)
   Genes: (BD37_RS01745 or WP_001272796.1) or (BD37_RS06775 and BD37_RS18135)

11. dTDP-4-amino-4,6-dideoxy-D-glucose transaminase, EC 2.6.1.59
   dTDP-4-dehydro-6-deoxy-alpha-D-glucose(2-) + L-glutamate → 2-Oxoglutarate + dTDP-4-amino-4,6-dideoxy-D-galactose  (cytosol)
   Genes: BD37_RS03005

12. dTDP-4-amino-4,6-dideoxy-D-glucose acetyltransferase, EC 2.3.1.210
   Acetyl-CoA + dTDP-4-amino-4,6-dideoxy-D-galactose → Coenzyme A + dTDP-4-acetamido-4,6-dideoxy-D-galactose + proton  (cytosol)
   Genes: BD37_RS03010

13. DTDP-4-Dehydrorhamnose 3, 5-Epimerase, EC 5.1.3.13
   dTDP-4-dehydro-6-deoxy-alpha-D-glucose(2-) → dTDP-4-dehydro-6-deoxy-L-mannose(2-)  (cytosol)

14. myristoyl-lipoteichoic acid synthesis (n=24), linked, N-acetylglucosamine substituted, EC 2.7.8.-
   Myristoyllipoteichoic acid (n=24), linked, unsubstituted + 24 UDP-N-acetyl-alpha-D-glucosamine(2-) ⇌ 24 proton + Myristoyllipoteichoic acid (n=24), linked, N-acetyl-D-glucosamine + 24 UDP  (cytosol)
   Genes: BD37_RS03040

15. palmitoyl-lipoteichoic acid synthesis (n=24), linked, N-acetylglucosamine substituted, EC 2.7.8.-
   Palmitoyllipoteichoic acid (n=24), linked, unsubstituted + 24 UDP-N-acetyl-alpha-D-glucosamine(2-) ⇌ 24 proton + Palmitoyllipoteichoic acid (n=24), linked, N-acetyl-D-glucosamine + 24 UDP  (cytosol)
   Genes: BD37_RS03040

16. stearoyl-lipoteichoic acid synthesis (n=24), linked, N-acetylglucosamine substituted, EC 2.7.8.-
   Stearoyllipoteichoic acid (n=24), linked, unsubstituted + 24 UDP-N-acetyl-alpha-D-glucosamine(2-) ⇌ 24 proton + Stearoyllipoteichoic acid (n=24), linked, N-acetyl-D-glucosamine + 24 UDP  (cytosol)
   Genes: BD37_RS03040

17. anteisopentadecanoyl-lipoteichoic acid synthesis (n=24), linked, N-acetylglucosamine substituted, EC 2.7.8.-
   Anteisopentadecanoyllipoteichoic acid (n=24), linked, unsubstituted + 24 UDP-N-acetyl-alpha-D-glucosamine(2-) ⇌ Anteisopentadecanoyllipoteichoic acid (n=24), linked, N-acetyl-D-glucosamine + 24 proton + 24 UDP  (cytosol)
   Genes: BD37_RS03040

18. anteisoheptadecanoyl-lipoteichoic acid synthesis (n=24), linked, N-acetylglucosamine substituted, EC 2.7.8.-
   Anteisoheptadecanoyllipoteichoic acid (n=24), linked, unsubstituted + 24 UDP-N-acetyl-alpha-D-glucosamine(2-) ⇌ Anteisoheptadecanoyllipoteichoic acid (n=24), linked, N-acetyl-D-glucosamine + 24 proton + 24 UDP  (cytosol)
   Genes: BD37_RS03040

19. isotetradecanoyl-lipoteichoic acid synthesis (n=24), linked, N-acetylglucosamine substituted, EC 2.7.8.-
   Isotetradecanoyllipoteichoic acid (n=24), linked, unsubstituted + 24 UDP-N-acetyl-alpha-D-glucosamine(2-) ⇌ 24 proton + Isotetradecanoyllipoteichoic acid (n=24), linked, N-acetyl-D-glucosamine + 24 UDP  (cytosol)
   Genes: BD37_RS03040

20. isopentadecanoyl-lipoteichoic acid synthesis (n=24), linked, N-acetylglucosamine substituted, EC 2.7.8.-
   Isopentadecanoyllipoteichoic acid (n=24), linked, unsubstituted + 24 UDP-N-acetyl-alpha-D-glucosamine(2-) ⇌ 24 proton + Isopentadecanoyllipoteichoic acid (n=24), linked, N-acetyl-D-glucosamine + 24 UDP  (cytosol)
   Genes: BD37_RS03040

21. isohexadecanoyl-lipoteichoic acid synthesis (n=24), linked, N-acetylglucosamine substituted, EC 2.7.8.-
   Isohexadecanoyllipoteichoic acid (n=24), linked, unsubstituted + 24 UDP-N-acetyl-alpha-D-glucosamine(2-) ⇌ 24 proton + Isohexadecanoyllipoteichoic acid (n=24), linked, N-acetyl-D-glucosamine + 24 UDP  (cytosol)
   Genes: BD37_RS03040

22. isoheptadecanoyl-lipoteichoic acid synthesis (n=24), linked, N-acetylglucosamine substituted, EC 2.7.8.-
   Isoheptadecanoyllipoteichoic acid (n=24), linked, unsubstituted + 24 UDP-N-acetyl-alpha-D-glucosamine(2-) ⇌ 24 proton + Isoheptadecanoyllipoteichoic acid (n=24), linked, N-acetyl-D-glucosamine + 24 UDP  (cytosol)
   Genes: BD37_RS03040

23. UDP-N-acetylenolpyruvoylglucosamine reductase, EC 1.1.1.158
   proton + Nicotinamide adenine dinucleotide phosphate - reduced + UDP-N-acetyl-3-O-(1-carboxyvinyl)-D-glucosamine → Nicotinamide adenine dinucleotide phosphate + UDP-N-acetylmuramate  (cytosol)
   Genes: WP_001016661.1 or BD37_RS02100

24. UDP-N-acetylmuramoyl-L-alanine synthetase, EC 6.3.2.8
   L-alanine + ATP + UDP-N-acetylmuramate → ADP + proton + hydrogenphosphate + UDP-N-acetylmuramoyl-L-alanine  (cytosol)
   Genes: BD37_RS24365 or (WP_000044849.1 or WP_000919231.1)

25. UDP-N-acetylmuramoyl-L-alanyl-D-glutamate synthetase, EC 6.3.2.9
   ATP + D-Glutamate + UDP-N-acetylmuramoyl-L-alanine → ADP + proton + hydrogenphosphate + UDP-N-acetylmuramoyl-L-alanyl-D-glutamate  (cytosol)
   Genes: BD37_RS24380

26. UDP-N-acetylmuramoyl-L-alanyl-D-glutamate:L-lysine ligase
   ATP + L-lysine + UDP-N-acetylmuramoyl-L-alanyl-D-glutamate ⇌ ADP + proton + hydrogenphosphate + UDP-N-acetylmuramoyl-L-alanyl-alpha-D-glutamyl-L-lysine  (cytosol)
   Genes: BD37_RS07495 or WP_000192748.1

27. UDP-N-acetylmuramoyl-L-alanyl-D-glutamyl-meso-2,6-diaminopimelate synthetase, EC 6.3.2.13
   meso-2,6-Diaminoheptanedioate + ATP + UDP-N-acetylmuramoyl-L-alanyl-D-glutamate → ADP + proton + hydrogenphosphate + UDP-N-acetylmuramoyl-L-alanyl-D-gamma-glutamyl-meso-2,6-diaminopimelate  (cytosol)
   Genes: BD37_RS24395

28. UDP-N-acetylmuramoyl-L-alanyl-D-glutamyl-meso-2,6-diaminopimeloyl-D-alanyl-D-alanine synthetase, EC 6.3.2.15
   D-Alanyl-D-alanine + ATP + UDP-N-acetylmuramoyl-L-alanyl-D-gamma-glutamyl-meso-2,6-diaminopimelate → ADP + proton + hydrogenphosphate + UDP-N-acetylmuramoyl-L-alanyl-D-glutamyl-meso-2,6-diaminopimeloyl-D-alanyl-D-alanine  (cytosol)

29. phospho-N-acetylmuramoyl-pentapeptide-transferase (meso-2,6-diaminopimelate), EC 2.7.8.13
   Undecaprenyl phosphate + UDP-N-acetylmuramoyl-L-alanyl-D-glutamyl-meso-2,6-diaminopimeloyl-D-alanyl-D-alanine → Undecaprenyl-diphospho-N-acetylmuramoyl-L-alanyl-D-glutamyl-meso-2,6-diaminopimeloyl-D-alanyl-D-alanine + UMP  (cytosol)
   Genes: BD37_RS24385 or WP_000964134.1

30. UDP-N-acetylglucosamine-N-acetylmuramyl-(pentapeptide)pyrophosphoryl-undecaprenol N-acetylglucosamine transferase, EC 2.4.1.227
   UDP-N-acetyl-alpha-D-glucosamine(2-) + Undecaprenyl-diphospho-N-acetylmuramoyl-L-alanyl-D-glutamyl-meso-2,6-diaminopimeloyl-D-alanyl-D-alanine → proton + Undecaprenyl-diphospho-N-acetylmuramoyl-(N-acetylglucosamine)-L-ala-D-glu-meso-2,6-diaminopimeloyl-D-ala-D-ala + UDP  (cytosol)
   Genes: WP_001275836.1 or BD37_RS24370

31. glutamine synthetase (uaagmda), EC 6.3.1.2
   ATP + Ammonium + Undecaprenyl-diphospho-N-acetylmuramoyl-(N-acetylglucosamine)-L-ala-D-glu-meso-2,6-diaminopimeloyl-D-ala-D-ala → ADP + proton + hydrogenphosphate + Undecaprenyl-diphospho-N-acetylmuramoyl-(N-acetylglucosamine)-L-alanyl-D-glutaminyl-meso-2,6-diaminopimeloyl-D-alanyl-D-alanine  (cytosol)
   Genes: BD37_RS02640

32. Peptidoglycan subunit synthesis
   Peptidoglycan polymer (n-1 subunits) + proton + Undecaprenyl-diphospho-N-acetylmuramoyl-(N-acetylglucosamine)-L-ala-D-glu-meso-2,6-diaminopimeloyl-D-ala-D-ala → Peptidoglycan polymer (n subunits) + Carbon dioxide + Undecaprenyl diphosphate  (cytosol)
   Genes: BD37_RS05315 or BD37_RS24100

33. undecaprenyl-diphosphatase, EC 3.6.1.27
   Water + Undecaprenyl diphosphate → proton + hydrogenphosphate + Undecaprenyl phosphate  (cytosol)
   Genes: WP_001301859.1 or WP_001281927.1 or BD37_RS06785

34. UDP-N-acetylglucosamine:undecaprenylphosphate N-acetylglucosamine -1-phosphate transferase, EC 2.7.8.33
   UDP-N-acetyl-alpha-D-glucosamine(2-) + Undecaprenyl phosphate → UMP + Undecaprenyl diphospho N-acetyl-glucosamine  (cytosol)
   Genes: BD37_RS03040

35. phospho-N-acetylmuramoyl-pentapeptide-transferase (gamma-glutamate), EC 2.7.8.13
   UDP-N-acetylmuramoyl-L-alanyl-gamma-D-glutamyl-L-lysyl-D-alanyl-D-alanine + Undecaprenyl phosphate → Undecaprenyl-diphospho-N-acetylmuramoyl-L-alanyl-gamma-D-glutamyl-L-lysyl-D-alanyl-D-alanine + UMP  (cytosol)
   Genes: WP_000964134.1 or BD37_RS24385

36. UDP-N-acetylglucosamine-N-acetylmuramyl-(pentapeptide)pyrophosphoryl-undecaprenol N-acetylglucosamine transferase, EC 2.4.1.227
   Undecaprenyl-diphospho-N-acetylmuramoyl-L-alanyl-gamma-D-glutamyl-L-lysyl-D-alanyl-D-alanine + UDP-N-acetyl-alpha-D-glucosamine(2-) → proton + Undecaprenyl-diphospho-N-acetylmuramoyl-(N-acetylglucosamine)-L-alanyl-gamma-D-glutamyl-L-lysyl-D-alanyl-D-alanine + UDP  (cytosol)
   Genes: BD37_RS24370 or WP_001275836.1

37. glutamine synthetase (uaaGgla), EC 6.3.1.2
   ATP + Ammonium + Undecaprenyl-diphospho-N-acetylmuramoyl-(N-acetylglucosamine)-L-alanyl-gamma-D-glutamyl-L-lysyl-D-alanyl-D-alanine → ADP + proton + hydrogenphosphate + Undecaprenyl-diphospho-N-acetylmuramoyl-(N-acetylglucosamine)-L-alanyl-D-isoglutaminyl-L-lysyl-D-alanyl-D-alanine  (cytosol)
   Genes: BD37_RS02640

38. Undecaprenyl diphosphate synthase, EC 2.5.1.31
   Farnesyl diphosphate + 8 Isopentenyl diphosphate → 8 Diphosphate + Undecaprenyl diphosphate  (cytosol)
   Genes: BD37_RS23985

39. URFGTT, EC 2.1.1.-
   2-Octaprenyl-6-methoxy-1,4-benzoquinone + S-Adenosyl-L-methionine → 2-Octaprenyl-3-methyl-6-methoxy-1,4-benzoquinone + S-Adenosyl-L-homocysteine + proton  (cytosol)
   Genes: 1005472.3.4846_13.peg